Path2Models BMID000000140503: Inositol phosphate metabolism
Organism: Novosphingobium aromaticivorans (strain DSM 12444)
9 reactions and 13 genes.
The model assigns no subsystems; reactions are grouped by the KEGG pathway of their KEGG reaction, so a group may be only a fragment of its pathway. Arrows are two-way because the pipeline did not curate directions.

reaction | equation | compartment | EC | gene rule | PMID
D-glyceraldehyde-3-phosphate aldose-ketose-isomerase | glycerone phosphate <=> D-glyceraldehyde 3-phosphate | intracellular | 5.3.1.1 | Saro_2019 or MetaCyc_GHBU_2056_MONOMER | -
1D-myo-inositol-3-phosphate lyase (isomerizing) | beta-D-glucose 6-phosphate(2-) <=> 1D-myo-inositol 3-phosphate(2-) | intracellular | 5.5.1.4 | Saro_0101 or MetaCyc_GHBU_101_MONOMER | -
1D-myo-Inositol 3-phosphate phosphohydrolase | H2O + 1D-myo-inositol 3-phosphate(2-) <=> myo-inositol + phosphate | intracellular | 3.1.3.25 | Saro_1957 or Saro_3171 or MetaCyc_GHBU_3780_MONOMER or MetaCyc_GHBU_988_MONOMER or MetaCyc_GHBU_2031_MONOMER or MetaCyc_GHBU_3243_MONOMER or MetaCyc_GHBU_1989_MONOMER | -
1D-myo-Inositol 4-phosphate phosphohydrolase | H2O + 1D-myo-inositol 4-phosphate(2-) <=> myo-inositol + phosphate | intracellular | 3.1.3.25 | Saro_1957 or Saro_3171 or MetaCyc_GHBU_1989_MONOMER | -
1D-myo-Inositol 1-phosphate phosphohydrolase | H2O + 1D-myo-inositol 1-phosphate(2-) <=> myo-inositol + phosphate | intracellular | 3.1.3.25 | Saro_1957 or Saro_3171 or MetaCyc_GHBU_3780_MONOMER or MetaCyc_GHBU_988_MONOMER or MetaCyc_GHBU_2031_MONOMER or MetaCyc_GHBU_3243_MONOMER | -
1-Phosphatidyl-D-myo-inositol inositolphosphohydrolase | H2O + a 1-phosphatidyl-1D-myo-inositol <=> 1,2-diacyl-sn-glycerol + 1D-myo-inositol 1-phosphate(2-) | intracellular | 3.1.4.3, 4.6.1.13 | Saro_1552 | -
1-Phosphatidyl-1D-myo-inositol-4,5-bisphosphate inositoltrisphosphohydrolase | H2O + 1-phosphatidyl-1D-myo-inositol 3,4-bisphosphate <=> H(+) + 1D-myo-inositol 1,4,5-trisphosphate + 1,2-diacyl-sn-glycerol | intracellular | 3.1.4.11 | - | -
3-Oxopropanoate:NAD+ oxidoreductase (decarboxylating, CoA-acetylating) | CoA + 3-oxopropanoate + NAD(+) <=> NADH(2-) + CO(2) + acetyl-CoA(4-) | intracellular | 1.2.1.-, 1.2.1.18, 1.2.1.27 | Saro_0855 | -
3-Oxopropanoate:NADP+ oxidoreductase (decarboxylating, CoA-acetylating) | CO(2) + acetyl-CoA(4-) + NADPH <=> CoA + 3-oxopropanoate + NADP(+) | intracellular | 1.2.1.-, 1.2.1.18 | Saro_0855 | -

Genes: Saro_2019, MetaCyc_GHBU_2056_MONOMER, Saro_0855, Saro_1957, Saro_3171, MetaCyc_GHBU_3780_MONOMER, MetaCyc_GHBU_988_MONOMER, MetaCyc_GHBU_2031_MONOMER, MetaCyc_GHBU_3243_MONOMER, MetaCyc_GHBU_1989_MONOMER, Saro_0101, MetaCyc_GHBU_101_MONOMER, Saro_1552